Organism: Saccharomyces cerevisiae
Category: Metabolic

## Summary
The biosynthesis of cardiolipin (CL) begins in the endoplasmic reticulum. Glycerone phosphate interacts with an NADPH resulting in the release of NADP and glycerol 3-phosphate. Glycerol 3-phosphate reacts with glycerol-3-phosphate O-acyltransferase resulting in the release of 1-acyl-sn-glycerol 3-phosphate (lysophosphatidic acid or LysoPA). The resulting compound reacts with an acyl-CoA via lysophosphatidate acyltransferase, resulting in the release of a phosphatidic acid (PA or 1,2-diacyl-sn-glycerol 3-phosphate). Phosphatidic acid is transported to the mitochondrial outer membrane. Once in, it gets transported into the mitochondrial inner membrane. The phosphatidic acid reacts with cytidine triphosphate through a phosphatidate cytidyltransferase resulting in the release of a CDP-diacylglycerol (CDP-DG). The resulting compound reacts with a glycerol 3-phosphate through a CDP-diacylglycerol-glycerol-3-phosphate 3-phosphatidyltransferase resulting in the release of cytidine monophosphate and phosphatidylglycerophosphate (PGP). PGP reacts with phosphatidylglycerophosphatase GEP4 resulting in the release of phosphatidylglycerol (PG). PG reacts with a CDP-DG through a cardiolipin synthase resulting in the release of CL and cytidine monophosphate. Cardiolipin remodelling begins with the removal of an acyl chain to form 1-monolysocardiolipin (1-MLCL) via the lipase Cld1p. This is followed by the enzyme Taz1p transferring an acyl chain from a phospholipid (e.g. phosphatidylcholine) to reform cardiolipin.

## Reactions
1. Hydrogen Ion + Glycerone phosphate + NADPH => NADP + Glycerol 3-phosphate
2. (2E)-Hexadecenoyl-CoA + Glycerol 3-phosphate => Coenzyme A + 1-palmitoylglycerol 3-phosphate; catalyst: Glycerol-3-phosphate O-acyltransferase (GPT2, SCT1)
3. Palmityl-CoA + 1-palmitoylglycerol 3-phosphate => Coenzyme A + PA(14:0/16:1(11Z)); catalyst: oleoyl-CoA: lysophosphatidate acyltransferase (LOA1, ALE1, TGL4, SLC1, TGL5)
4. Transport: PA(14:0/16:1(11Z)) [Mitochondrial Outer Membrane] => PA(14:0/16:1(11Z)) [Inner Membrane]; transporter: Ups1/Mdm35p heterodimer (UPS1, MDM35)
5. Transport: PA(14:0/16:1(11Z)) [Endoplasmic Reticulum] => PA(14:0/16:1(11Z)) [Mitochondrial Outer Membrane]; transporter: ERMES COMPLEX (MMM1, MDM12, MDM10, MDM34)
6. PA(14:0/16:1(11Z)) + Cytidine triphosphate + Hydrogen Ion => CDP-DG(14:0/16:1(11Z)) + Pyrophosphate; catalyst: Phosphatidate cytidylyltransferase (CDS1, TAM41); EC 2.7.7.41
7. CDP-DG(14:0/16:1(11Z)) + Glycerol 3-phosphate => Cytidine monophosphate + Hydrogen Ion + PGP(14:0/16:1(11Z)); catalyst: CDP-diacylglycerol--glycerol-3-phosphate 3-phosphatidyltransferase (PGS1); EC 2.7.8.5
8. Water + PGP(14:0/16:1(11Z)) => PG(14:0/16:1(11Z)) + Phosphate; catalyst: Phosphatidylglycerophosphatase GEP4, mitochondrial (GEP4); EC 3.1.3.27
9. PG(14:0/16:1(11Z)) + CDP-DG(16:0/16:0) => Cytidine monophosphate + CL(14:0/16:1(11Z)/16:1(9Z)/22:1(11Z)) + Hydrogen Ion; catalyst: Cardiolipin synthase (CMP-forming) (CRD1); EC 2.7.8.41
10. CL(14:0/16:1(11Z)/16:1(9Z)/22:1(11Z)) => CL(14:0/16:1(11Z)/16:1(9Z)/22:1(11Z)) (the change is not specified)
11. CL(14:0/16:1(11Z)/16:1(9Z)/22:1(11Z)) => 1-MLCL(0:0/16:0/16:0/16:0); catalyst: lipase Cldp1 (CENPK1137D_3078)
12. 1-MLCL(0:0/16:0/16:0/16:0) => 2-MLCL(16:0/16:0/16:0/0:0)
13. 2-MLCL(16:0/16:0/16:0/0:0) => 2-MLCL(16:0/16:0/16:0/0:0) (the change is not specified)
14. 2-MLCL(16:0/16:0/16:0/0:0) => CL(14:0/16:1(11Z)/16:1(9Z)/22:1(11Z)); catalyst: transacylase Taz1p (CENPK1137D_1833)

## Proteins
Glycerol-3-phosphate O-acyltransferase 2 (GPT2, P36148); Glycerol-3-phosphate O-acyltransferase 1 (SCT1, P32784); acyl-CoA:lyso-phospholipid acyltransferase (ALE1, Q08548); Probable 1-acyl-sn-glycerol-3-phosphate acyltransferase (SLC1, P33333); Lipase 4 (TGL4, P36165); Lysophosphatidic acid:oleoyl-CoA acyltransferase 1 (LOA1, Q06508); Lipase 5 (TGL5, Q12043); CDP-diacylglycerol--glycerol-3-phosphate 3-phosphatidyltransferase (PGS1, P25578); Phosphatidate cytidylyltransferase, mitochondrial (TAM41, P53230); Phosphatidylglycerophosphatase GEP4, mitochondrial (GEP4, P38812); Protein UPS1, mitochondrial (UPS1, Q05776); Mitochondrial distribution and morphology protein 34 (MDM34, P53083); Phosphatidate cytidylyltransferase (CDS1, P38221); Mitochondrial distribution and morphology protein 35 (MDM35, O60200); Maintenance of mitochondrial morphology protein 1 (MMM1, P41800); Mitochondrial distribution and morphology protein 10 (MDM10, P18409); Mitochondrial distribution and morphology protein 12 (MDM12, Q92328); Cardiolipin synthase (CMP-forming) (CRD1, Q07560); lipase Cldp1 (CENPK1137D_3078, N1P9W4); transacylase Taz1p (CENPK1137D_1833, N1NWI7)

## Metabolites
(2E)-Hexadecenoyl-CoA; 1-MLCL(0:0/16:0/16:0/16:0); 1-palmitoylglycerol 3-phosphate; 2-MLCL(16:0/16:0/16:0/0:0); CDP-DG(14:0/16:1(11Z)); CDP-DG(16:0/16:0); CL(14:0/16:1(11Z)/16:1(9Z)/22:1(11Z)); Coenzyme A; Cytidine monophosphate; Cytidine triphosphate; Glycerol 3-phosphate; Glycerone phosphate; Hydrogen Ion; NADP; NADPH; PA(14:0/16:1(11Z)); PG(14:0/16:1(11Z)); PGP(14:0/16:1(11Z)); Palmityl-CoA; Phosphate; Pyrophosphate; Water

Pathway: Cardiolipin Biosynthesis CL(14:0/16:1(11Z)/16:1(9Z)/22:1(11Z)) (SMP0008228, PW009086)